A KEGG organism pathway
Organism: Pseudomonas solani PSBB082 (Prokaryotes > Bacteria > other Gammaproteobacteria > Pseudomonas)
Genes are placed on KEGG's reference pathway by orthology. The organism may not use every step.
Only part of this genome's gene assignments is listed here.

Genes:
groL (ACSC9U_19485): chaperonin GroEL [K04077; EC 5.6.1.7]

This pathway is Integrated stress response (ISR) signaling pathway - Pseudomonas solani PSBB082.
KEGG pathway psob04156
Class: Cellular Processes > Cell growth and death
